AGORA2 Escherichia coli KTE132: Citric acid cycle
Organism: Escherichia coli KTE132
24 reactions and 37 genes.

reaction | equation | compartment | EC | gene rule | PMID
aconitase (half-reaction A, Citrate hydro-lyase) | Citrate <=> cis-Aconitate + H2O | cytosol | 4.2.1.3 | A1YI_RS21035 or (A1YI_RS14490 and A1YI_RS14490) | -
aconitase (half-reaction B, Isocitrate hydro-lyase) | cis-Aconitate + H2O <=> Isocitrate | cytosol | 4.2.1.3 | A1YI_RS21035 or (A1YI_RS14490 and A1YI_RS14490) | -
isocitrate dehydrogenase NAD irreversible | Isocitrate + NAD+ => 2-Oxoglutarate + CO2 + NADH | cytosol | - | - | -
2-oxoglutarate dehydrogenase | 2-Oxoglutarate + H+ + Thiamine diphosphate => 3-Carboxy-1-hydroxypropyl-ThPP + CO2 | cytosol | 1.2.4.2 | 1182716.3.1246_11.peg or 1182716.3.1247_12.peg or 1182716.3.641_13.peg | -
3-Carboxy-1-hydroxypropyl-ThPP:lipoamide | 3-Carboxy-1-hydroxypropyl-ThPP + lipoamide <=> S-Succinyldihydrolipoamide + Thiamine diphosphate | cytosol | 1.2.4.2 | 1182716.3.1246_11.peg or 1182716.3.1247_12.peg or 1182716.3.641_13.peg | -
Isocitrate Dehydrogenase (NADP) | Isocitrate + NADP+ => 2-Oxoglutarate + CO2 + NADPH | cytosol | 1.1.1.42 | 1182716.3.1745_7.peg | -
Isocitrate lyase | Isocitrate => glyoxylate + Succinate | cytosol | 4.1.3.1 | 1182716.3.40_41.peg | -
succinate dehydrogenase | FAD + Succinate => FADH2 + Fumarate | cytosol | - | - | -
fumarate reductase | Fumarate + Menaquinol 8 => Menaquinone 8 + Succinate | cytosol | 1.3.99.1 | 1182716.3.260_26.peg or 1182716.3.261_24.peg | -
succinate dehydrogenase (irreversible) (menaquinone8) | Menaquinone 8 + Succinate => Fumarate + Menaquinol 8 | cytosol | - | 1182716.3.1241_29.peg or 1182716.3.1242_33.peg | -
fumarate reductase | 2-Demethylmenaquinol 8 + Fumarate => 2-Demethylmenaquinone 8 + Succinate | cytosol | 1.3.99.1 | 1182716.3.260_26.peg or 1182716.3.261_24.peg | -
succinate dehydrogenase (irreversible) | Ubiquinone-8 + Succinate => Fumarate + Ubiquinol-8 | cytosol | 1.3.5.2 | 1182716.3.1241_29.peg or 1182716.3.1242_33.peg | -
fumarate reductase | Fumarate + Ubiquinol-8 => Ubiquinone-8 + Succinate | cytosol | 1.3.99.1 | - | -
succinyl-CoA synthetase (ADP-forming) | ATP + CoA + Succinate <=> ADP + phosphate + Succinyl-CoA | cytosol | 6.2.1.5 | 1182716.3.1248_21.peg or 1182716.3.1249_20.peg | -
succinyl-CoA:enzyme N6-(dihydrolipoyl)lysine S-succinyltransferase, irreversible | dihydrolipoamide + Succinyl-CoA => S-Succinyldihydrolipoamide + CoA | cytosol | - | 1182716.3.1246_11.peg or 1182716.3.1247_12.peg or 1182716.3.641_13.peg | -
Fumarase | Fumarate + H2O <=> L-malate | cytosol | 4.2.1.2 | 1182716.3.169_35.peg or 1182716.3.2349_36.peg or 1182716.3.2350_34.peg or 1182716.3.246_36.peg | -
(S)-Malate:FAD oxidoreductase, irreversible | FAD + L-malate => FADH2 + Oxaloacetate | cytosol | - | WP_000758077.1 or A1YI_RS09310 | -
Malate Dehydrogenase | L-malate + NAD+ <=> H+ + NADH + Oxaloacetate | cytosol | 1.1.1.299, 1.1.1.37 | 1182716.3.4068_38.peg or 1182716.3.4309_38.peg | -
ITP oxaloacetate carboxy lyase adding ITP phosphoenolpyruvate forming, irreversible | ITP(3-) + Oxaloacetate => CO2 + IDP(3-) + Phosphoenolpyruvate | cytosol | - | A1YI_RS01745 | -
Oxaloacetate synthase, reversible | Citrate + CoA + H+ <=> Acetyl-CoA + H2O + Oxaloacetate | cytosol | 2.3.3.1, 2.3.3.3, 4.1.3.7 | 1182716.3.1240.peg | -
phosphoenolpyruvate carboxykinase | ATP + Oxaloacetate => ADP + CO2 + Phosphoenolpyruvate | cytosol | 4.1.1.49 | A1YI_RS02955 | -
malic enzyme (NAD) | L-malate + NAD+ => CO2 + NADH + Pyruvate | cytosol | 1.1.1.38 | A1YI_RS13475 or WP_000433476.1 | -
Citrate Lyase | Citrate => Acetate + Oxaloacetate | cytosol | 4.1.3.6 | A1YI_RS18695 or A1YI_RS18700 or A1YI_RS18690 | -
succinate dehyrdogenase | FADH2 + Ubiquinone-8 <=> FAD + Ubiquinol-8 | cytosol | 1.3.99.1 | ((A1YI_RS22790 or WP_000775540.1 or A1YI_RS18215 or A1YI_RS22535) and (A1YI_RS22795 or A1YI_RS18210)) or A1YI_RS18225 or A1YI_RS18220 | -

Genes: 1182716.3.1246_11.peg, 1182716.3.1247_12.peg, 1182716.3.641_13.peg, A1YI_RS21035, A1YI_RS14490, A1YI_RS18695, A1YI_RS18700, A1YI_RS18690, 1182716.3.260_26.peg, 1182716.3.261_24.peg, 1182716.3.169_35.peg, 1182716.3.2349_36.peg, 1182716.3.2350_34.peg, 1182716.3.246_36.peg, 1182716.3.1745_7.peg, 1182716.3.40_41.peg, WP_000758077.1, A1YI_RS09310, 1182716.3.4068_38.peg, 1182716.3.4309_38.peg, A1YI_RS13475, WP_000433476.1, A1YI_RS01745, 1182716.3.1240.peg, A1YI_RS02955, A1YI_RS22790, WP_000775540.1, A1YI_RS18215, A1YI_RS22535, A1YI_RS22795, A1YI_RS18210, A1YI_RS18225, A1YI_RS18220, 1182716.3.1241_29.peg, 1182716.3.1242_33.peg, 1182716.3.1248_21.peg, 1182716.3.1249_20.peg